AGORA2 Staphylococcus aureus M0799: Peptide metabolism
Organism: Staphylococcus aureus M0799
18 reactions and 3 genes.

1. Hydrolysis of L-alanyl-L-aspartate (ALAASP1c), EC 3.4.11.23
   L-alanyl-L-aspartate + H2O <=> L-alanine + L-aspartate  (cytosol)
   Genes: U3I_RS17975 or U3I_RS12575 or U3I_RS16090

2. Hydrolysis of L-alanyl-L-glutamine (ALAGLN1c), EC 3.4.11.23
   L-alanyl-L-glutamine + H2O <=> L-alanine + L-glutamine  (cytosol)
   Genes: U3I_RS17975 or U3I_RS12575 or U3I_RS16090

3. Hydrolysis of L-alanyl-L-glutamate (ALAGLU1c), EC 3.4.11.23
   L-alanyl-L-glutamate + H2O <=> L-alanine + L-glutamate  (cytosol)
   Genes: U3I_RS17975 or U3I_RS12575 or U3I_RS16090

4. Hydrolysis of L-alanylglycine (ALAGLY1c), EC 3.4.11.23
   L-alanylglycine + H2O <=> L-alanine + Glycine  (cytosol)
   Genes: U3I_RS17975 or U3I_RS12575 or U3I_RS16090

5. Hydrolysis of L-alanyl-L-histidine (ALAHIS1c), EC 3.4.11.23
   L-alanyl-L-histidine + H2O <=> L-alanine + L-histidine  (cytosol)
   Genes: U3I_RS17975 or U3I_RS12575 or U3I_RS16090

6. Hydrolysis of L-alanyl-L-leucine (ALALEU1c), EC 3.4.11.23
   L-alanyl-L-leucine + H2O <=> L-alanine + L-leucine  (cytosol)
   Genes: U3I_RS17975 or U3I_RS12575 or U3I_RS16090

7. Hydrolysis of L-alanyl-L-threonine (ALATHR1c), EC 3.4.11.23
   L-alanyl-L-threonine + H2O <=> L-alanine + L-threonine  (cytosol)
   Genes: U3I_RS17975 or U3I_RS12575 or U3I_RS16090

8. Hydrolysis of L-methionyl-L-alanine (METALA1c), EC 3.4.11.23
   H2O + L-methionyl-L-alanine <=> L-alanine + L-methionine  (cytosol)
   Genes: U3I_RS17975 or U3I_RS12575 or U3I_RS16090

9. Hydrolysis of Glycyl-L-methionine (GLYMET1c), EC 3.4.11.23
   Glycyl-L-methionine + H2O <=> Glycine + L-methionine  (cytosol)
   Genes: U3I_RS17975 or U3I_RS12575 or U3I_RS16090

10. Hydrolysis of Glycyl-L-asparagine (GLYASN1c), EC 3.4.11.23
   Glycyl-L-asparagine + H2O <=> L-asparagine + Glycine  (cytosol)
   Genes: U3I_RS17975 or U3I_RS12575 or U3I_RS16090

11. Hydrolysis of Glycyl-L-aspartate (GLYASP1c), EC 3.4.11.23
   Glycyl-L-aspartate + H2O <=> L-aspartate + Glycine  (cytosol)
   Genes: U3I_RS17975 or U3I_RS12575 or U3I_RS16090

12. Hydrolysis of Glycyl-L-glutamine (GLYGLN1c), EC 3.4.11.23
   Glycyl-L-glutamine + H2O <=> L-glutamine + Glycine  (cytosol)
   Genes: U3I_RS17975 or U3I_RS12575 or U3I_RS16090

13. Hydrolysis of Glycyl-L-glutamate (GLYGLU1c), EC 3.4.11.23
   Glycyl-L-glutamate + H2O <=> L-glutamate + Glycine  (cytosol)
   Genes: U3I_RS17975 or U3I_RS12575 or U3I_RS16090

14. Hydrolysis of Glycylleucine (GLYLEUHYDROc), EC 3.4.11.2
   Glycylleucine + H2O <=> Glycine + L-leucine  (cytosol)
   Genes: U3I_RS17975 or U3I_RS12575 or U3I_RS16090

15. Hydrolysis of Glycylphenylalanine (GLYPHEHYc), EC 3.4.11.2
   Glycylphenylalanine + H2O <=> Glycine + L-phenylalanine  (cytosol)
   Genes: U3I_RS17975 or U3I_RS12575 or U3I_RS16090

16. Hydrolysis of Prolylglycine (GLYPROPRO1c), EC 3.4.13.18
   Glycylproline + H2O <=> Glycine + L-proline  (cytosol)
   Genes: U3I_RS17975 or U3I_RS12575 or U3I_RS16090

17. Hydrolysis of Glycyl-L-tyrosine (GLYTYR1c), EC 3.4.11.23
   Glycyl-L-tyrosine + H2O <=> Glycine + L-tyrosine  (cytosol)
   Genes: U3I_RS17975 or U3I_RS12575 or U3I_RS16090

18. Gly-Cys aminopeptidase (AMPTASEGC)
   Gly-Cys + H2O => L-cysteine + Glycine  (cytosol)
   Genes: U3I_RS17975 or U3I_RS12575 or U3I_RS16090

Genes: U3I_RS17975, U3I_RS12575, U3I_RS16090